One subsystem of Path2Models BMID000000140412, a genome-scale metabolic model of Escherichia coli O7:K1 (strain IAI39 / ExPEC): 2 reactions and 4 genes.
The model assigns no subsystems; reactions are grouped by the KEGG pathway of their KEGG reaction, so a group may be only a fragment of its pathway. Arrows are two-way because the pipeline did not curate directions.

reaction | equation | compartment | EC | gene rule | PMID
L-tyrosine:2-oxoglutarate aminotransferase | 2-oxoglutarate + L-tyrosine zwitterion <=> 3-(4-hydroxyphenyl)pyruvate + L-glutamate | intracellular | 2.6.1.1, 2.6.1.5, 2.6.1.57, 2.6.1.9 | ECIAI39_2219 or ECIAI39_0997 or ECIAI39_4474 or MetaCyc_GJ8I_4637_MONOMER | -
L-Tyrosine:oxygen oxidoreductase (deaminating) | H(+) + H2O + dioxygen + L-tyrosine zwitterion <=> H(+) + NH4(+) + 3-(4-hydroxyphenyl)pyruvate + hydrogen peroxide | intracellular | 1.4.3.2 | ECIAI39_0997 or ECIAI39_2219 or ECIAI39_4474 | -

Subsystem: Isoquinoline alkaloid biosynthesis